Cardiolipin Biosynthesis CL(18:1(9Z)/18:2(9Z,12Z)/22:5(4Z,7Z,10Z,13Z,16Z)/22:6(4Z,7Z,10Z,13Z,16Z,19Z)) (SMP0214923)

Organism: Homo sapiens
Category: Metabolite Pathway / Metabolic

Description
Cardiolipin (CL) is an important component of the inner mitochondrial membrane where it constitutes about 20% of the total lipid composition. It is essential for the optimal function of numerous enzymes that are involved in mitochondrial energy metabolism (Wikipedia). Cardiolipin biosynthesis occurs mainly in the mitochondria, but there also exists an alternative synthesis route for CDP-diacylglycerol that takes place in the endoplasmic reticulum. This second route may supplement this pathway. All membrane-localized enzymes are coloured dark green in the image. First, dihydroxyacetone phosphate (or glycerone phosphate) from glycolysis is used by the cytosolic enzyme glycerol-3-phosphate dehydrogenase [NAD(+)] to synthesize sn-glycerol 3-phosphate. Second, the mitochondrial outer membrane enzyme glycerol-3-phosphate acyltransferase esterifies an acyl-group to the sn-1 position of sn-glycerol 3-phosphate to form 1-acyl-sn-glycerol 3-phosphate (lysophosphatidic acid or LPA). Third, the enzyme 1-acyl-sn-glycerol-3-phosphate acyltransferase converts LPA into phosphatidic acid (PA or 1,2-diacyl-sn-glycerol 3-phosphate) by esterifying an acyl-group to the sn-2 position of the glycerol backbone. PA is then transferred to the inner mitochondrial membrane to continue cardiolipin synthesis. Fourth, magnesium-dependent phosphatidate cytidylyltransferase catalyzes the conversion of PA into CDP-diacylglycerol. Fifth, CDP-diacylglycerol--glycerol-3-phosphate 3-phosphatidyltransferase synthesizes phosphatidylglycerophosphate (PGP). Sixth, phosphatidylglycerophosphatase and protein-tyrosine phosphatase dephosphorylates PGP to form phosphatidylglycerol (PG). Last, cardiolipin synthase catalyzes the synthesis of cardiolipin by transferring a phosphatidyl group from a second CDP-diacylglycerol to PG. It requires a divalent metal cation cofactor.

Reactions among these elements
1. Dihydroxyacetone phosphate + NADH => Glycerol 3-phosphate + NAD; enzyme: Glycerol-3-phosphate dehydrogenase [NAD(+)], cytoplasmic (GPD1)
2. Oleoyl-CoA + Glycerol 3-phosphate => Coenzyme A + LysoPA(18:1(9Z)/0:0); enzyme: Glycerol-3-phosphate acyltransferase (GPAM), glycerol-3-phosphate acyltransferase
3. LysoPA(18:1(9Z)/0:0) + Linoleoyl-CoA => PA(18:1(9Z)/18:2(9Z,12Z)) + Coenzyme A; enzyme: 1-Acyl-sn-glycerol-3-phosphate acyltransferase epsilon (AGPAT5)
4. Cytidine triphosphate + PA(18:1(9Z)/18:2(9Z,12Z)) => Pyrophosphate + CDP-DG(18:1(9Z)/18:2(9Z,12Z)); enzyme: Phosphatidate cytidylyltransferase 2 (CDS2)
5. CDP-DG(18:1(9Z)/18:2(9Z,12Z)) + Glycerol 3-phosphate => PGP(18:1(9Z)/18:2(9Z,12Z)) + Cytidine monophosphate; enzyme: CDP-diacylglycerol--glycerol-3-phosphate 3-phosphatidyltransferase, mitochondrial (PGS1)

Proteins
Glycerol-3-phosphate dehydrogenase [NAD(+)], cytoplasmic (GPD1, P21695); 1-Acyl-sn-glycerol-3-phosphate acyltransferase epsilon (AGPAT5, Q9NUQ2); Phosphatidate cytidylyltransferase 2 (CDS2, O95674); CDP-diacylglycerol--glycerol-3-phosphate 3-phosphatidyltransferase, mitochondrial (PGS1, Q32NB8); Phosphatidylglycerophosphatase and protein-tyrosine phosphatase 1 (PTPMT1, Q8WUK0); Cardiolipin synthase (CRLS1, Q9UJA2); Glycerol-3-phosphate acyltransferase

Genes in the diagram
GPAM

Metabolites
CDP-DG(18:1(9Z)/18:2(9Z,12Z)); CDP-DG(22:5(4Z,7Z,10Z,13Z,16Z)/22:6(4Z,7Z,10Z,13Z,16Z,19Z)); Coenzyme A; Cytidine monophosphate; Cytidine triphosphate; Dihydroxyacetone phosphate; Glycerol 3-phosphate; Hydrogen Ion; Linoleoyl-CoA; LysoPA(18:1(9Z)/0:0); NAD; NADH; Oleoyl-CoA; PA(18:1(9Z)/18:2(9Z,12Z)); PG(16:0/16:0); PGP(18:1(9Z)/18:2(9Z,12Z)); Phosphate; Pyrophosphate; Water

References
PMID 16678169, PMID 21173190, PMID 22409430, PMID 18238778, PMID 16460752, PMID 24549054, PMID 7772607, PMID 14702039, PMID 17974005